Aminosugar metabolism in Hoylesella buccalis
Subsystem of Prevotella buccalis UMB0536 16933 8 22 1 (ModelSEED/AGORA2_models), a genome-scale metabolic model of Hoylesella buccalis. It holds 4 reactions and 5 genes.
The model file names no subsystems; reactions are grouped by the subsystem or pathway that their identifiers have in BiGG, VMH, KEGG or MetaCyc, so a group may be only a fragment of its pathway.

1. N-Acetylglucosamine 2-Epimerase, EC 5.1.3.8
   N-acetyl-D-glucosamine <-> N-acetyl-D-mannosamine  (cytoplasm)
   Genes: CJ231_RS11035 or CJ231_RS11925
   KEGG R01207; MetaNetX MNXR95247

2. UDP-N-acetyl-D-glucosamine 2-epimerase (Hydrolysis), EC 3.2.1.183, 5.1.3.14, 5.1.3.7
   Water + UDP-N-acetyl-alpha-D-glucosamine(2-) <-> N-acetyl-D-mannosamine + proton + UDP  (cytoplasm)
   Genes: CJ231_RS03845
   KEGG R00414; MetaNetX MNXR105025

3. CMP Sialic Acid Synthase, EC 2.7.7.43
   N-acetylneuraminate + CTP -> CMP-N-acetyl-beta-neuraminate(2-) + Diphosphate  (cytoplasm)
   Genes: CJ231_RS01435
   MetaNetX MNXR68555

4. UDP-N-acetylglucosamine 1-carboxyvinyltransferase (EC 2.5.1.7)
   Phosphoenolpyruvate + UDP-N-acetyl-alpha-D-glucosamine(2-) <-> hydrogenphosphate + UDP-N-acetyl-3-O-(1-carboxyvinyl)-D-glucosamine  (cytoplasm)
   Genes: CJ231_RS00085
   MetaNetX MNXR55980